Oribacterium_sp._P6A1_[OrispP6A1_FD]-draft (thh32/MiMiC2): pyruvate fermentation to ethanol II
Organism: Oribacterium sp. P6A1
23 reactions and 7 genes.

reaction | equation | compartment | EC | gene rule | PMID
rxn00011_c0: pyruvate:thiamin diphosphate acetaldehydetransferase (decarboxylating) | H+ + Pyruvate + TPP → CO2 + 2-Hydroxyethyl-ThPP | cytosol | 4.1.1.1 | scaffold00001_11500_9878 or scaffold00001_14804_13164 or scaffold00002_75544_77142 | -
rxn00544_c0: rxn00544 | TPP + Acetaldehyde ⇌ 2-Hydroxyethyl-ThPP | cytosol | 4.1.1.1 | scaffold00002_75544_77184 | -
rxn00168_c0: pyruvate carboxy-lyase (acetaldehyde-forming) | H+ + Pyruvate → CO2 + Acetaldehyde | cytosol | 4.1.1.1 | scaffold00002_75544_77184 | -
rxn00543_c0: Ethanol:NAD+ oxidoreductase | NAD + Ethanol ⇌ H+ + NADH + Acetaldehyde | cytosol | 1.1.1.1 | scaffold00002_304490_305689 | -
rxn00763_c0: Glycerol:NAD+ oxidoreductase | NAD + Glycerol ⇌ H+ + NADH + D-Glyceraldehyde | cytosol | 1.1.1.1 | scaffold00002_304490_305689 | -
rxn01530_c0: Retinol:NAD+ oxidoreductase | NAD + Retinol ⇌ H+ + NADH + Retinal | cytosol | 1.1.1.1 | scaffold00002_304490_305689 | -
rxn01710_c0: Propane-1,3-diol:NAD+ 1-oxidoreductase | H+ + NADH + Propanal ⇌ NAD + Optal | cytosol | 1.1.1.202 | scaffold00002_304490_305689 or scaffold00005_174787_173747 or scaffold00017_24670_23612 | -
rxn01902_c0: Phenylethylalcohol:NAD+ oxidoreductase | NAD + 2-phenylethanol ⇌ H+ + NADH + alpha-Tolualdehyde | cytosol | 1.1.1.1 | scaffold00002_304490_305689 | -
rxn02996_c0: 4-Hydroxyphenylethanol:NAD+ oxidoreductase | NAD + Tyrosol ⇌ H+ + NADH + 4-Hydroxyphenylacetaldehyde | cytosol | 1.1.1.1 | scaffold00002_304490_305689 | -
rxn03282_c0: rxn03282 | NAD + 5beta-Cholestane-3alpha,7alpha,26-triol ⇌ H+ + NADH + 3alpha,7alpha-Dihydroxy-5beta-cholestan-26-al | cytosol | 1.1.1.1 | scaffold00002_304490_305689 | -
rxn03333_c0: 3,4-Dihydroxyphenylethyleneglycol:NAD+ oxidoreductase | NAD + 3,4-Dihydroxyphenylethyleneglycol ⇌ H+ + NADH + 3,4-Dihydroxymandelaldehyde | cytosol | 1.1.1.1 | scaffold00002_304490_305689 | -
rxn03955_c0: 3-Methylbutanol:NAD(P) oxidoreductase | NAD + Isoamyl alcohol ⇌ H+ + NADH + 3-Methylbutanal | cytosol | 1.1.1.1 | scaffold00002_304490_305689 | -
rxn04726_c0: 1-hydroxymethylnaphthalene:NAD+ oxidoreductase | NAD + 1-Naphthalenemethanol ⇌ H+ + NADH + 1-Naphthaldehyde | cytosol | 1.1.1.1 | scaffold00002_304490_305689 | -
rxn04736_c0: (2-naphthyl)methanol:NAD+ oxidoreductase | NAD + (2-Naphthyl)methanol ⇌ H+ + NADH + 2-Naphthaldehyde | cytosol | 1.1.1.1 | scaffold00002_304490_305689 | -
rxn04908_c0: Trichloroethanol:NAD+ oxidoreductase | H+ + NADH + Chloral hydrate → H2O + NAD + Trichloroethanol | cytosol | 1.1.1.1 | scaffold00002_304490_305689 | -
rxn10770_c0: choline dehydrogenase | NAD + Choline → H+ + NADH + Betaine aldehyde | cytosol | 1.1.1.1 | scaffold00002_304490_305689 | -
rxn12191_c0: rxn12191 | NADP + Choline ⇌ H+ + NADPH + Betaine aldehyde | cytosol | 1.1.1.1 | scaffold00002_304490_305689 | -
rxn11809_c0: alcophosphamide:NAD+ oxidoreductase | H+ + NADH + Aldophosphamide ⇌ NAD + Alcophosphamide | cytosol | 1.1.1.1 | scaffold00002_304490_305689 | -
rxn11834_c0: 2-phenyl-1,3-propanediol monocarbamate:NAD+ oxidoreductase | NAD + 2-Phenyl-1,3-propanediol monocarbamate ⇌ H+ + NADH + 3-Carbamoyl-2-phenylpropionaldehyde | cytosol | 1.1.1.1 | scaffold00002_304490_305689 | -
rxn11838_c0: 4-hydroxy-5-phenyltetrahydro-1,3-oxazin-2-one:NAD+ oxidoreductase | NAD + 4-Hydroxy-5-phenyltetrahydro-1,3-oxazin-2-one ⇌ H+ + NADH + 5-Phenyl-1,3-oxazinane-2,4-dione | cytosol | 1.1.1.1 | scaffold00002_304490_305689 | -
rxn13209_c0: 4-Methyl-2-oxopentanoate decarboxylase | H+ + 4MOP → CO2 + 3-Methylbutanal | cytosol | 4.1.1.1 | scaffold00002_75544_77184 | -
rxn14054_c0: trans-3-Chloro-2-propene-1-ol:NAD+ oxidoreductase | NAD + trans-3-Chloro-2-propene-1-ol ⇌ H+ + NADH + 3-Chloroallyl aldehyde | cytosol | 1.1.1.1 | scaffold00002_304490_305689 | -
rxn14089_c0: cis-3-Chloro-2-propene-1-ol:NAD+ oxidoreductase | NAD + cis-3-Chloro-2-propene-1-ol ⇌ H+ + NADH + cis-3-Chloroallyl aldehyde | cytosol | 1.1.1.1 | scaffold00002_304490_305689 | -

Genes: scaffold00001_11500_9878, scaffold00001_14804_13164, scaffold00002_75544_77142, scaffold00002_75544_77184, scaffold00002_304490_305689, scaffold00005_174787_173747, scaffold00017_24670_23612